Organism: Saccharomyces cerevisiae S288C
Source: YMDB

## Proteins
Probable 1-acyl-sn-glycerol-3-phosphate acyltransferase (SLC1, YDL052C, P33333); Glycerol-3-phosphate O-acyltransferase 1 (GPT1, YBL011W, P32784); Glycerol-3-phosphate O-acyltransferase 2 (GPT2, YKR067W, P36148); Lysophospholipid acyltransferase (ALE1, YOR175C, Q08548); CDP-diacylglycerol--glycerol-3-phosphate 3-phosphatidyltransferase (PGS1, YCL004W, P25578); Phosphatidate cytidylyltransferase (CDS1, YBR029C, P38221); Cardiolipin synthase (CRD1, YDL142C, Q07560); Lipase 5 (TGL5, YOR081C, Q12043); Lipase 4 (TGL4, YKR089C, P36165); Phosphatidylglycerophosphatase GEP4, mitochondrial (GEP4, YHR100C, P38812); Taz1p (N1NWI7); Cld1p (N1P9W4); Mitochondrial distribution and morphology protein 35 (MDM35, YKL053C-A, O60200); Mitochondrial distribution and morphology protein 10 (MDM10, YAL010C, P18409); Maintenance of mitochondrial morphology protein 1 (MMM1, YLL006W, P41800); Mitochondrial distribution and morphology protein 34 (MDM34, YGL219C, P53083); Phosphatidate cytidylyltransferase, mitochondrial (TAM41, YGR046W, P53230); Protein UPS1, mitochondrial (UPS1, YLR193C, Q05776); Lysophosphatidic acid:oleoyl-CoA acyltransferase 1 (LOA1, YPR139C, Q06508); Mitochondrial distribution and morphology protein 12 (MDM12, YOL009C, Q92328)

## Metabolites
Coenzyme A; Glycerol 3-phosphate; Pyrophosphate; LPA(16:0/0:0); Cytidine triphosphate; Palmityl-CoA; Dihydroxyacetone phosphate; Cytidine monophosphate; NADPH; NADP; hexadec-2-enoyl-CoA; palmitoyl-CoA; hydron; water; phosphate; PA(16:0/16:1(9Z)); CL(12:0/14:0/14:0/20:1(13Z)); 1-MLCL(0:0/12:0/14:0/14:0); 2-MLCL(12:0/14:0/14:0/0:0); CDP-DG(12:0/14:0); CDP-DG(14:0/20:1(13Z)); PA(12:0/14:0); PGP(16:0/16:0); PG(16:0/16:0); Glycerone phosphate

## Reactions of these enzymes among the pathway's metabolites
1. PA(12:0/14:0) + Hydrogen Ion + Cytidine triphosphate => Pyrophosphate + CDP-DG(12:0/14:0); enzyme: Phosphatidate cytidylyltransferase (CDS1), Phosphatidate cytidylyltransferase, mitochondrial (TAM41)
2. CDP-DG(12:0/14:0) + Glycerol 3-phosphate => PGP(16:0/16:0) + Hydrogen Ion + Cytidine monophosphate; enzyme: CDP-diacylglycerol--glycerol-3-phosphate 3-phosphatidyltransferase (PGS1)
3. PGP(16:0/16:0) + water => phosphate + PG(16:0/16:0); enzyme: Phosphatidylglycerophosphatase GEP4, mitochondrial (GEP4)
4. PG(16:0/16:0) + CDP-DG(14:0/20:1(13Z)) => Cytidine monophosphate + Hydrogen Ion + CL(12:0/14:0/14:0/20:1(13Z)); enzyme: Cardiolipin synthase (CRD1)
5. CL(12:0/14:0/14:0/20:1(13Z)) => 1-MLCL(0:0/12:0/14:0/14:0); enzyme: Cld1p (N1P9W4)
6. 2-MLCL(12:0/14:0/14:0/0:0) => CL(12:0/14:0/14:0/20:1(13Z)); enzyme: Taz1p (N1NWI7)

Pathway: Cardiolipin Biosynthesis CL(12:0/14:0/14:0/20:1(13Z)) (PW006121)